Starch and sucrose metabolism in Sulfolobus acidocaldarius (strain ATCC 33909 / DSM 639 / JCM 8929 / NBRC 15157 / NCIMB 11770)
Subsystem of Path2Models BMID000000141484, a genome-scale metabolic model of Sulfolobus acidocaldarius (strain ATCC 33909 / DSM 639 / JCM 8929 / NBRC 15157 / NCIMB 11770). It holds 12 reactions and 13 genes.
The model assigns no subsystems; reactions are grouped by the KEGG pathway of their KEGG reaction, so a group may be only a fragment of its pathway. Arrows are two-way because the pipeline did not curate directions.

- beta-D-fructofuranose 6-phosphate(2-) <-> alpha-D-glucose 6-phosphate(2-) in the intracellular. alpha-D-Glucose 6-phosphate ketol-isomerase (EC 5.3.1.9), encoded by SACI_RS00720.
- alpha-D-glucose 6-phosphate(2-) <-> alpha-D-glucose 1-phosphate(2-) in the intracellular. alpha-D-Glucose 1-phosphate 1,6-phosphomutase (EC 5.4.2.10, 5.4.2.2, 5.4.2.5, 5.4.2.6, 5.4.2.8), encoded by glmM or MetaCyc_GH9J_793_MONOMER.
- linear maltodextrin + alpha-D-glucose 1-phosphate(2-) <-> starch + phosphate in the intracellular. 1,4-alpha-D-Glucan:orthophosphate alpha-D-glucosyltransferase (EC 2.4.1.1), encoded by SACI_RS01435.
- starch <-> starch + H2O in the intracellular. 1,4-alpha-D-Glucan glucanohydrolase (EC 3.2.1.1), encoded by SACI_RS05720.
- alpha,alpha-trehalose <-> starch in the intracellular. R09995, encoded by glgX or treZ.
- H(+) + ATP + alpha-D-glucose 1-phosphate(2-) <-> diphosphate(3-) + ADP-D-glucose in the intracellular. ATP:alpha-D-glucose-1-phosphate adenylyltransferase (EC 2.7.7.27), encoded by MetaCyc_GH9J_1176_MONOMER.
- linear maltodextrin + ADP <-> ADP-D-glucose + linear maltodextrin in the intracellular. ADP-glucose:1,4-alpha-D-glucan 4-alpha-D-glucosyltransferase (EC 2.4.1.21), encoded by SACI_RS05725.
- maltose <-> D-glucopyranose + linear maltodextrin in the intracellular. 1,4-alpha-D-Glucan:1,4-alpha-D-glucan 4-alpha-D-glycosyltransferase (EC 2.4.1.25), encoded by malA.
- H(+) + alpha,alpha-trehalose + ADP <-> D-glucopyranose + ADP-D-glucose in the intracellular. ADP-glucose: D-glucose 1-alpha-D-glucosyltransferase (EC 2.4.1.245), encoded by SACI_RS08760.
- sucrose + H2O <-> beta-D-fructofuranose + alpha-D-glucose in the intracellular. sucrose alpha-glucohydrolase (EC 3.2.1.20, 3.2.1.21, 3.2.1.22, 3.2.1.26, 3.2.1.48), encoded by malA.
- maltose + H2O <-> 2 alpha-D-glucose in the intracellular. maltose glucohydrolase (EC 3.2.1.20), encoded by malA.
- beta-D-glucose 1-phosphate(2-) <-> beta-D-glucose 6-phosphate(2-) in the intracellular. beta-D-Glucose 1-phosphate 1,6-phosphomutase (EC 5.4.2.6), encoded by SACI_RS00440 or MetaCyc_GH9J_94_MONOMER.